Xenobiotic tolerance in an organism or community that the file does not name
Subsystem of SRR9220223.asm1 (Gibbons-Lab/2021_microbiome_course_data), a genome-scale metabolic model of an organism or community that the file does not name. It holds 11 reactions and 4 genes.
The model file names no subsystems; reactions are grouped by the subsystem or pathway that their identifiers have in BiGG, VMH, KEGG or MetaCyc, so a group may be only a fragment of its pathway.

1. TNT nitroreductase 4 Hydroxylamino 2 6 dinitrotoluene (TNTR1)
   H+ + 2 NADPH + 2 4 6 Trinitrotoluene -> 4 Hydroxylamino 2 6 dinitrotoluene + H2O + 2 NADP+  (cytosol)
   Genes: k141_295_45

2. 2 4 6 dinitrotoluene meisenheimer dihydrideTNT derived hydroxylamines condensation (TNTHAC1)
   4 Hydroxylamino 2 6 dinitrotoluene + 2 4 6 trinitrotoluene Meisenheimer dihydride complex -> N N bis 3 5 dinitrotolyl amine + H2O + Nitrite  (cytosol)
   Genes: none (spontaneous)

3. N N bis 3 5 dinitrotolyl  amine extrusion pump (DNTAep)
   N N bis 3 5 dinitrotolyl amine [cytosol] + H+ [periplasm] -> N N bis 3 5 dinitrotolyl amine [extracellular space] + H+ [cytosol]
   Genes: k141_152_18 and k141_285_18

4. TNT nitroreductase 4 Hydroxylamino 2 6 dinitrotoluene (TNTR1x)
   H+ + 2 NADH + 2 4 6 Trinitrotoluene -> 4 Hydroxylamino 2 6 dinitrotoluene + H2O + 2 NAD+  (cytosol)
   Genes: k141_215_5 or k141_295_45

5. TNT nitroreductase 2 Hydroxylamino 4 6 dinitrotoluene (TNTR2)
   H+ + 2 NADPH + 2 4 6 Trinitrotoluene -> 2 Hydroxylamino 4 6 dinitrotoluene + H2O + 2 NADP+  (cytosol)
   Genes: k141_295_45

6. 2 4 6 dinitrotoluene meisenheimer dihydrideTNT derived hydroxylamines condensation (TNTHAC2)
   2 Hydroxylamino 4 6 dinitrotoluene + 2 4 6 trinitrotoluene Meisenheimer dihydride complex -> N 2 methyl 3 5 dinitrophenyl 4 methyl 3 5 dinitroaniline + H2O + Nitrite  (cytosol)
   Genes: none (spontaneous)

7. N  2 methyl 3 5 dinitrophenyl  4 methyl 3 5 dinitroaniline extrusion pump (MDNTHAep)
   N 2 methyl 3 5 dinitrophenyl 4 methyl 3 5 dinitroaniline [cytosol] + H+ [periplasm] -> N 2 methyl 3 5 dinitrophenyl 4 methyl 3 5 dinitroaniline [extracellular space] + H+ [cytosol]
   Genes: k141_152_18 and k141_285_18

8. TNT nitroreductase 2 Hydroxylamino 4 6 dinitrotoluene (TNTR2x)
   H+ + 2 NADH + 2 4 6 Trinitrotoluene -> 2 Hydroxylamino 4 6 dinitrotoluene + H2O + 2 NAD+  (cytosol)
   Genes: k141_295_45

9. TNT nitroreductase Meisenheimer monohydride complex forming (TNTR3)
   H+ + NADPH + 2 2 4 6 Trinitrotoluene -> NADP+ + 2 2 4 6 Trinitrotoluene Meisenheimer monohydride complex  (cytosol)
   Genes: k141_295_45

10. TNT nitroreductase Meisenheimer dihydride complex forming (TNTR4)
   H+ + NADPH + 2 2 4 6 Trinitrotoluene Meisenheimer monohydride complex -> NADP+ + 2 2 4 6 trinitrotoluene Meisenheimer dihydride complex  (cytosol)
   Genes: k141_295_45

11. 2 4 6 trinitrotoluene extrusion pump (TNTep)
   H+ [periplasm] + 2 4 6 Trinitrotoluene [cytosol] -> H+ [cytosol] + 2 4 6 Trinitrotoluene [extracellular space]
   Genes: k141_152_18 and k141_285_18